# NAD Salvage (SMP0412731)

Organism: Escherichia coli S88
Category: Metabolite Pathway / Metabolic
Propagated by homology from SMP0000850

## Description
NAD molecules have a relatively short half-life. NAD can be degraded by enzymes, and the degraded NAD molecule can be recouped by NAD salvage cycles. NAD salvage cycles can be used for recycling degraded NAD products such as nicotinamide and nicotinamide D-ribonucleotide. NAD salvage cycles can also be used for absorption of exogenous NAD+. NAD reacts spontaneously with water resulting in the release of hydrogen ion, AMP and beta-nicotinamide D-ribonucleotide. This enzyme can either interact spontaneously with water resulting in the release of D-ribofuranose 5-phosphate, hydrogen ion and Nacinamide. On the other hand beta-nicotinamide D-ribonucleotide can also react with water through NMN amidohydrolase resulting in ammonium, and Nicotinate beta-D-ribonucleotide. Also it can interact with water spontaneously resulting in the release of phosphate resulting in a Nicotinamide riboside. Niacinamide interacts with water through a nicotinamidase resulting in a release of ammonium and nicotinic acid. Nicotinic acid interacts with water and phosphoribosyl pyrophosphate through an ATP driven nicotinate phosphoribosyltransferase resulting in the release of ADP, pyrophosphate and phosphate and nicotinate beta-D-ribonucleotide. Nicotinamide riboside interacts with an ATP driven NadR DNA-binding transcriptional repressor and NMN adenylyltransferase (Escherichia coli) resulting in a ADP, hydrogen ion and beta-nicotinamide D-ribonucleotide. The latter interacts with ATP and hydrogen ions through NadR DNA-binding transcriptional repressor and NMN adenylyltransferase resulting in pyrophosphate and NAD. Nicotinate beta-D-ribonucleotide is adenylated through the interaction with ATP and a hydrogen ion through a nicotinate-mononucleotide adenylyltransferase resulting in pyrophosphate and Nicotinic acid adenine dinucleotide. Nicotinic acid adenine dinucleotide interacts with L-glutamine and water through an ATP driven NAD synthease, NH3-dependent resulting in AMP, pyrophosphate, hydrogen ion, L-glutamic acid and NAD.

## References
PMID 2670682, PMID 8726014, PMID 9097039, PMID 7476170, PMID 9205837, PMID 9278503, PMID 8905232, PMID 16738553, PMID 7610040, PMID 2211655, PMID 3025172